SRR22360834_bin.7 (ParkinsonLab/Chicken_microbiome): UDP-N-acetyl-D-glucosamine biosynthesis I
Organism: an organism or community that the file does not name
7 reactions and 4 genes.

1. D-glucose-6-phosphate aldose-ketose-isomerase, EC 5.3.1.9
   D-glucose-6-phosphate <-> D-fructose-6-phosphate  (cytosol)
   Genes: k141_25388_1694_435
   KEGG R00771; MetaNetX MNXR106678

2. L-glutamine:D-fructose-6-phosphate isomerase (deaminating), EC 2.6.1.16, 5.3.1.19
   L-Glutamine + D-fructose-6-phosphate <-> L-Glutamate + D-Glucosamine phosphate  (cytosol)
   Genes: k141_23492_1870_29 or k141_39791_1850_30
   KEGG R00768; MetaNetX MNXR106675

3. L-glutamine:D-fructose-6-phosphate isomerase (deaminating), EC 2.6.1.16, 5.3.1.19
   L-Glutamine + 6-O-phosphonato-beta-D-fructofuranose <-> L-Glutamate + D-Glucosamine phosphate  (cytosol)
   Genes: k141_23492_1870_29 or k141_39791_1850_30

4. D-Glucosamine 1-phosphate 1,6-phosphomutase, EC 5.4.2.10
   D-Glucosamine1-phosphate <-> D-Glucosamine phosphate  (cytosol)
   Genes: k141_13543_23_1381
   KEGG R02060; MetaNetX MNXR102526

5. beta-D-Glucose 6-phosphate ketol-isomerase, EC 5.3.1.9
   beta-D-Glucose 6-phosphate <-> D-fructose-6-phosphate  (cytosol)
   Genes: k141_25388_1694_435

6. alpha-D-Glucose 6-phosphate ketol-isomerase, EC 5.3.1.9
   D-glucose-6-phosphate <-> beta-D-Glucose 6-phosphate  (cytosol)
   Genes: k141_25388_1694_435

7. alpha-D-Glucose 6-phosphate ketol-isomerase, EC 5.3.1.9
   6-O-phosphonato-alpha-D-glucopyranose <-> 6-O-phosphonato-beta-D-fructofuranose  (cytosol)
   Genes: k141_25388_1694_435

Genes: k141_23492_1870_29, k141_39791_1850_30, k141_25388_1694_435, k141_13543_23_1381